Fatty Acid Degradation in Corynebacterium argentoratense DSM 44202
Subsystem of 1348662.3 (emmamglass/PATHGENN), a genome-scale metabolic model of Corynebacterium argentoratense DSM 44202. It holds 6 reactions and 13 genes.
The model file names no subsystems; reactions are grouped by the subsystem or pathway that their identifiers have in BiGG, VMH, KEGG or MetaCyc, so a group may be only a fragment of its pathway.
Identifiers like cef:CE0729 are KEGG genes, often of other species, which seem to stand in for this genome's matching genes.

1. Glutaryl-CoA:(acceptor) 2,3-oxidoreductase (decarboxylating), EC 1.3.99.7
   FAD + Glutaryl-CoA + H+ <=> Crotonyl-CoA + FADH2 + CO2  (cytosol)
   Genes: cef:CE0729 or caz:CARG_08390 or caz:CARG_06490

2. Probable Enoyl-Coa Hydratase/Isomerase, EC 4.2.1.-, 4.2.1.17, 4.2.1.55
   H2O + Crotonyl-CoA <=> (S)-3-Hydroxybutyryl-CoA  (cytosol)
   Genes: caz:CARG_06510 or caz:CARG_02380 or caz:CARG_08380 or dex:HWD60_13890 or caz:CARG_03020

3. Long-Chain-3-Hydroxyacyl-Coa Dehydrogenase, EC 1.1.1.211, 1.1.1.35
   NAD + (S)-3-Hydroxybutyryl-CoA <=> NADH + H+ + Acetoacetyl-CoA  (cytosol)
   Genes: cbw:RR42_s3042

4. Acetyl-Coa C-Acyltransferase, Putative / 3-Ketoacyl-Coa Thiolase, Putative, EC 2.3.1.9
   2 Acetyl-CoA <=> CoA + Acetoacetyl-CoA  (cytosol)
   Genes: caz:CARG_08375

5. Butanoyl-CoA:oxygen 2-oxidoreductase, EC 1.3.3.6, 1.3.8.1, 1.3.99.-
   FAD + Butyryl-CoA <=> Crotonyl-CoA + FADH2  (cytosol)
   Genes: ctc:CTC_01387

6. primary_alcohol:NAD+ oxidoreductase, EC 1.1.1.1, 1.1.1.71
   1-Alcohol + NAD <=> RCHO + NADH + H+  (cytosol)
   Genes: bul:BW21_1944 or lys:LBYS11_11750